One subsystem of SRR9275128.asm1 (Gibbons-Lab/2021_microbiome_course_data), a genome-scale metabolic model of an organism or community that the file does not name: 25 reactions and 37 genes.
The model file names no subsystems; reactions are grouped by the subsystem or pathway that their identifiers have in BiGG, VMH, KEGG or MetaCyc, so a group may be only a fragment of its pathway.

- ADP [cytosol] + 4 H+ [periplasm] + Phosphate [cytosol] ⇌ ATP [cytosol] + H2O [cytosol] + 3 H+ [cytosol]. ATP synthase (four protons for one ATP) (periplasm) (EC 3.6.3.14), encoded by (k141_64_37 and k141_64_44) or (k141_64_44 and k141_64_45) or (k141_64_37 and k141_64_40 and k141_64_44) or (k141_64_37 and k141_64_42 and k141_64_44). MetaNetX MNXR96136.
- ATP [cytosol] + Calcium [extracellular space] + H2O [cytosol] → ADP [cytosol] + Calcium [cytosol] + H+ [cytosol] + Phosphate [cytosol]. Calcium transport via ABC system (EC 3.6.3.8), encoded by k141_95_142. Rhea 18105, 18106; MetaNetX MNXR96434.
- 2 Ferricytochrome c C42H52FeN8O6S2 [cytosol] + 2 H+ [cytosol] + Ubiquinol-8 [cytosol] → 2 Ferrocytochrome c C42H53FeN8O6S2 [cytosol] + 2 H+ [periplasm] + Ubiquinone-8 [cytosol]. Ubiquinol   cytochrome c reductase, no gene assigned. MetaNetX MNXR96964.
- 2 H+ [cytosol] + 0.5 O2 [cytosol] + Ubiquinol-8 [cytosol] → H2O [cytosol] + 2 H+ [extracellular space] + Ubiquinone-8 [cytosol]. Cytochrome oxidase bd (ubiquinol-8: 2 protons), encoded by k141_149_2. MetaNetX MNXR97031.
- 2 H+ [cytosol] + 0.5 O2 [cytosol] + Ubiquinol-8 [cytosol] → H2O [cytosol] + 2 H+ [periplasm] + Ubiquinone-8 [cytosol]. Cytochrome oxidase bd (ubiquinol-8: 2 protons) (periplasm), encoded by k141_149_2. MetaNetX MNXR97031.
- Hydrogen [cytosol] + 2 H+ [cytosol] + Ubiquinone-8 [cytosol] → 2 H+ [periplasm] + Ubiquinol-8 [cytosol]. Hydrogenase (ubiquinone-8: 2 protons) (periplasm), encoded by k141_143_12. Rhea 29059, 29060; MetaNetX MNXR100753.
- L-Lactate + Ubiquinone-8 → Pyruvate + Ubiquinol-8 in the cytosol. L-Lactate dehydrogenase (ubiquinone) (EC 1.1.2.3), encoded by k141_14_9. MetaNetX MNXR101273.
- H2O + Pyruvate + Ubiquinone-8 → Acetate + CO2 + Ubiquinol-8 in the cytosol. Pyruvate oxidase, encoded by k141_130_43. Rhea 29167, 29168; MetaNetX MNXR103067.
- 4 H+ [cytosol] + NADH [cytosol] + Ubiquinone-8 [cytosol] → 3 H+ [periplasm] + NAD+ [cytosol] + Ubiquinol-8 [cytosol]. NADH dehydrogenase (ubiquinone-8 & 3 protons) (periplasm) (EC 1.6.5.3), encoded by (k141_143_10 and k141_143_11 and k141_143_12 and k141_143_13 and k141_143_6 and k141_143_8 and k141_39_101) or (k141_143_10 and k141_143_11 and k141_143_12 and k141_143_13 and k141_143_4 and k141_143_6 and k141_143_8 and k141_39_101) or (k141_143_11 and k141_143_12 and k141_143_13 and k141_143_4 and k141_143_6 and k141_143_7 and k141_143_8 and k141_39_101 and k141_39_99). MetaNetX MNXR101864.
- 2-Demethylmenaquinone 8 [cytosol] + 4 H+ [cytosol] + NADH [cytosol] → 2-Demethylmenaquinol 8 [cytosol] + 3 H+ [periplasm] + NAD+ [cytosol]. NADH dehydrogenase (demethylmenaquinone-8 & 3 protons) (periplasm) (EC 1.6.5.3), encoded by (k141_143_10 and k141_143_11 and k141_143_12 and k141_143_13 and k141_143_6 and k141_143_8 and k141_39_101) or (k141_143_10 and k141_143_11 and k141_143_12 and k141_143_13 and k141_143_4 and k141_143_6 and k141_143_8 and k141_39_101). MetaNetX MNXR101866.
- H+ + NADH + Ubiquinone-8 → NAD+ + Ubiquinol-8 in the cytosol. NADH dehydrogenase (ubiquinone-8 ), encoded by k141_103_6 or k141_143_4 or (k141_143_10 and k141_143_11 and k141_143_12 and k141_143_5 and k141_143_6 and k141_143_8 and k141_39_101 and k141_39_99). Rhea 29107, 29108; MetaNetX MNXR101872.
- 2-Demethylmenaquinone 8 + H+ + NADH → 2-Demethylmenaquinol 8 + NAD+ in the cytosol. NADH dehydrogenase (demethylmenaquinone-8 & 0 protons), encoded by k141_103_6 or (k141_143_10 and k141_143_11 and k141_143_12 and k141_143_13 and k141_143_6 and k141_143_8 and k141_39_101) or (k141_143_10 and k141_143_11 and k141_143_12 and k141_143_5 and k141_143_6 and k141_143_8 and k141_39_101 and k141_39_99). Rhea 30507, 30508; MetaNetX MNXR101876.
- NAD+ + NADPH → NADH + NADP+ in the cytosol. NAD transhydrogenase (EC 1.6.1.1, 1.6.1.2, 1.6.1.3), encoded by k141_38_14 or k141_38_2. Rhea 11692, 11693; KEGG R00112; MetaNetX MNXR101898.
- 5 H+ + 3 NADH + Nitrite → 2 H2O + 3 NAD+ + Ammonium in the cytosol. Nitrite Reductase (NADH) (EC 1.7.1.15, 1.7.1.4), encoded by k141_95_7. Rhea 24628, 24629; KEGG R00787; MetaNetX MNXR102062.
- ATP + Phosphate → ADP + Diphosphate in the cytosol. Polyphosphate kinase, encoded by k141_131_122 or k141_26_121 or k141_64_152.
- ATP + Diphosphate → ADP + Inorganic triphosphate in the cytosol. Polyphosphate kinase, encoded by k141_131_122 or k141_26_121 or k141_64_152.
- 2 O2 + Ubiquinol-8 → 2 H+ + 2 Superoxide anion + Ubiquinone-8 in the cytosol. Quinol monooxygenase (Ubiquinol-8), no gene assigned. Rhea 29175, 29176; MetaNetX MNXR103392.
- FADH2 + Ubiquinone-8 → FAD + Ubiquinol-8 in the cytosol. Succinate dehyrdogenase, encoded by k141_130_59. MetaNetX MNXR104630.
- Ubiquinone-8 + Succinate → Fumarate + Ubiquinol-8 in the cytosol. Succinate dehydrogenase (irreversible), encoded by k141_84_25 or (k141_84_25 and k141_9_61). Rhea 29187, 29188; MetaNetX MNXR99641.
- 2 H+ [periplasm] + NADH [cytosol] + NADP+ [cytosol] → 2 H+ [cytosol] + NAD+ [cytosol] + NADPH [cytosol]. NAD(P) transhydrogenase (periplasm) (EC 1.6.1.1), encoded by k141_38_14. MetaNetX MNXR104805.
- H+ + NADPH + Oxidized thioredoxin → NADP+ + Reduced thioredoxin in the cytosol. Thioredoxin reductase (NADPH) (EC 1.6.4.5, 1.8.1.9), encoded by k141_12_72 or k141_144_120 or k141_26_15 or k141_39_197 or k141_42_46 or (k141_12_72 and k141_144_120) or (k141_144_120 and k141_39_197). KEGG R02016; MetaNetX MNXR104766.
- 2 H+ [cytosol] + Menaquinol 8 [cytosol] + 0.5 O2 [cytosol] → H2O [cytosol] + 2 H+ [periplasm] + Menaquinone 8 [cytosol]. Cytochrome oxidase bd (menaquinol-8: 2 protons) (periplasm), encoded by k141_149_2 or (k141_146_320 and k141_149_2 and k141_82_9). MetaNetX MNXR97032.
- L-Lactate + Menaquinone 8 → Menaquinol 8 + Pyruvate in the cytosol. L-Lactate dehydrogenase (menaquinone) (EC 1.1.2.3), encoded by k141_14_9. MetaNetX MNXR101275.
- H+ + Menaquinone 8 + NADH → Menaquinol 8 + NAD+ in the cytosol. NADH dehydrogenase (menaquinone-8 & 0 protons), encoded by k141_103_6 or (k141_143_10 and k141_143_11 and k141_143_12 and k141_143_13 and k141_143_6 and k141_143_8 and k141_39_101) or (k141_143_10 and k141_143_11 and k141_143_12 and k141_143_5 and k141_143_6 and k141_143_8 and k141_39_101 and k141_39_99). Rhea 29243, 29244; MetaNetX MNXR101863.
- 4 H+ [cytosol] + Menaquinone 8 [cytosol] + NADH [cytosol] → 3 H+ [periplasm] + Menaquinol 8 [cytosol] + NAD+ [cytosol]. NADH dehydrogenase (menaquinone-8 & 3 protons) (periplasm) (EC 1.6.5.3), encoded by (k141_143_10 and k141_143_11 and k141_143_12 and k141_143_13 and k141_143_6 and k141_143_8 and k141_39_101) or (k141_143_10 and k141_143_11 and k141_143_12 and k141_143_13 and k141_143_4 and k141_143_6 and k141_143_8 and k141_39_101). MetaNetX MNXR101865.

Genes: k141_64_37, k141_64_44, k141_64_45, k141_64_40, k141_64_42, k141_95_142, k141_149_2, k141_146_320, k141_82_9, k141_143_12, k141_14_9, k141_103_6, k141_143_10, k141_143_11, k141_143_13, k141_143_6, k141_143_8, k141_39_101, k141_143_5, k141_39_99, k141_143_4, k141_143_7, k141_38_14, k141_38_2, k141_95_7, k141_130_43, k141_131_122, k141_26_121, k141_64_152, k141_130_59, k141_84_25, k141_9_61, k141_12_72, k141_144_120, k141_26_15, k141_39_197, k141_42_46

Subsystem: Oxidative Phosphorylation